Bacteroides fragilis 638R (cgj-tang/MAMBO_MCMC_run): Methionine and cysteine metabolism
Organism: Bacteroides fragilis 638R
8 reactions and 14 genes.
The model file names no subsystems; reactions are grouped by the subsystem or pathway that their identifiers have in BiGG, VMH, KEGG or MetaCyc, so a group may be only a fragment of its pathway.

- S-Adenosyl-L-homocysteine + H2O ⇌ Adenosine + L-homocysteine in the cytosol. adenosylhomocysteinase (EC 3.3.1.1), encoded by 862962.26.peg.4545 [g82].
- 5-Methyltetrahydrofolate + L-homocysteine ⇌ H+ + L-methionine + 5,6,7,8-Tetrahydrofolate in the cytosol. 5-MethyltetrahydrofolateL-homocysteine S-methyltransferase (EC 2.1.1.13), encoded by 862962.26.peg.3067 [g447] or 862962.26.peg.3142 [g448].
- L-Methionine Sulfoxide + Reduced thioredoxin ⇌ H2O + L-methionine + Oxidized thioredoxin in the cytosol. L-methionine-S-oxide reductase, reversible (EC 1.8.4.13, 1.8.4.14), encoded by 862962.26.peg.3532 [g446].
- O-Acetyl-L-serine + Reduced thioredoxin + thiosulfate(2-) ⇌ acetate + L-cysteine + H+ + Sulfite + Oxidized thioredoxin in the cytosol. cysteine synthase (Thiosulfate) (EC 2.5.1.47), encoded by 862962.26.peg.3405 [g202] or 862962.26.peg.4734 [g203].
- 5 Methyltetrahydropteroyltri L glutamate + L-homocysteine → L-methionine + Tetrahydropteroyltri L glutamate in the cytosol. 5 methyltetrahydropteroyltriglutamate homocysteine S methyltransferase (EC 2.1.1.14), encoded by 862962.26.peg.2779 [g461].
- S-Adenosyl-L-homocysteine + H2O ⇌ Adenine + S-Ribosyl-L-homocysteine in the cytosol. S-adenosylhomocysteine nucleosidase reversible (EC 3.2.2.9), encoded by 862962.26.peg.3558 [g83] and 862962.26.peg.3558 [g83].
- Acetyl-CoA + L-serine → O-Acetyl-L-serine + CoA in the cytosol. Serine acetyltransferase (EC 2.3.1.30), encoded by 862962.26.peg.1110 [g588] or 862962.26.peg.1892 [g589] or 862962.26.peg.2896 [g590] or 862962.26.peg.4349 [g591] or 862962.26.peg.85 [g592].
- L-serine → Ammonium + pyruvate in the cytosol. L-serine ammonia-lyase Glycine, serine and threonine metabolism EC:4.3.1.17, encoded by 862962.26.peg.1298 [g790].

Genes: 862962.26.peg.4545, 862962.26.peg.3558, 862962.26.peg.3405, 862962.26.peg.4734, 862962.26.peg.3532, 862962.26.peg.3067, 862962.26.peg.3142, 862962.26.peg.2779, 862962.26.peg.1110, 862962.26.peg.1892, 862962.26.peg.2896, 862962.26.peg.4349, 862962.26.peg.85, 862962.26.peg.1298